ModelinRefCondition_34hpp_c (bgoli/cbmpy-dev): Cysteine Metabolism
Organism: an organism or community that the file does not name
6 reactions.
The model file names no subsystems; reactions are grouped by the subsystem or pathway that their identifiers have in BiGG, VMH, KEGG or MetaCyc, so a group may be only a fragment of its pathway.

reaction | equation | compartment | EC | gene rule | PMID
ADSK: adenylyl-sulfate kinase | ATP + Adenosine 5'-phosphosulfate -> ADP + H+ + 3'-Phosphoadenylyl sulfate | cytosol | 2.7.1.25 | - | -
PAPSR: phosphoadenylyl-sulfate reductase (thioredoxin) | 3'-Phosphoadenylyl sulfate + Reduced thioredoxin -> 2 H+ + Adenosine 3',5'-bisphosphate + Sulfite + Oxidized thioredoxin | cytosol | 1.8.4.8 | - | -
BPNT: 3',5'-bisphosphate nucleotidase | H2O + Adenosine 3',5'-bisphosphate -> Phosphate + AMP | cytosol | 3.1.3.7, 3.1.3.97 | - | -
AMPTASECG: Alanyl aminopeptidase (cys-gly) | Cys-Gly + H2O -> Glycine + L-Cysteine | cytosol | 3.4.11.1, 3.4.11.2, 3.4.11.23 | - | -
CYSTA: cysteine transaminase | 2-Oxoglutarate + L-Cysteine <-> L-Glutamate + Mercaptopyruvate | cytosol | 2.6.1.1, 2.6.1.3 | - | -
CYSS: cysteine synthase | O-Acetyl-L-serine + Hydrogen sulfide -> H+ + Acetate + L-Cysteine | cytosol | 2.5.1.47, 2.5.1.65 | - | -